# Cardiolipin Biosynthesis CL(18:2(9Z,11Z)/16:0/18:2(9Z,12Z)/18:1(9Z)) (SMP0216436, PW218129)

Organism: Homo sapiens
Category: Metabolic

## Description
Cardiolipin (CL) is an important component of the inner mitochondrial membrane where it constitutes about 20% of the total lipid composition. It is essential for the optimal function of numerous enzymes that are involved in mitochondrial energy metabolism (Wikipedia). Cardiolipin biosynthesis occurs mainly in the mitochondria, but there also exists an alternative synthesis route for CDP-diacylglycerol that takes place in the endoplasmic reticulum. This second route may supplement this pathway. All membrane-localized enzymes are coloured dark green in the image. First, dihydroxyacetone phosphate (or glycerone phosphate) from glycolysis is used by the cytosolic enzyme glycerol-3-phosphate dehydrogenase [NAD(+)] to synthesize sn-glycerol 3-phosphate. Second, the mitochondrial outer membrane enzyme glycerol-3-phosphate acyltransferase esterifies an acyl-group to the sn-1 position of sn-glycerol 3-phosphate to form 1-acyl-sn-glycerol 3-phosphate (lysophosphatidic acid or LPA). Third, the enzyme 1-acyl-sn-glycerol-3-phosphate acyltransferase converts LPA into phosphatidic acid (PA or 1,2-diacyl-sn-glycerol 3-phosphate) by esterifying an acyl-group to the sn-2 position of the glycerol backbone. PA is then transferred to the inner mitochondrial membrane to continue cardiolipin synthesis. Fourth, magnesium-dependent phosphatidate cytidylyltransferase catalyzes the conversion of PA into CDP-diacylglycerol. Fifth, CDP-diacylglycerol--glycerol-3-phosphate 3-phosphatidyltransferase synthesizes phosphatidylglycerophosphate (PGP). Sixth, phosphatidylglycerophosphatase and protein-tyrosine phosphatase dephosphorylates PGP to form phosphatidylglycerol (PG). Last, cardiolipin synthase catalyzes the synthesis of cardiolipin by transferring a phosphatidyl group from a second CDP-diacylglycerol to PG. It requires a divalent metal cation cofactor.

## Reactions among these elements
1. Dihydroxyacetone phosphate + NADH => Glycerol 3-phosphate + NAD; catalyst: Glycerol-3-phosphate dehydrogenase [NAD(+)], cytoplasmic (GPD1)

## Proteins
Glycerol-3-phosphate dehydrogenase [NAD(+)], cytoplasmic (GPD1, P21695); 1-Acyl-sn-glycerol-3-phosphate acyltransferase epsilon (AGPAT5, Q9NUQ2); Phosphatidate cytidylyltransferase 2 (CDS2, O95674); CDP-diacylglycerol--glycerol-3-phosphate 3-phosphatidyltransferase, mitochondrial (PGS1, Q32NB8); Phosphatidylglycerophosphatase and protein-tyrosine phosphatase 1 (PTPMT1, Q8WUK0); Cardiolipin synthase (CRLS1, Q9UJA2); Glycerol-3-phosphate acyltransferase

## Genes in the diagram
GPAM

## Metabolites
(9Z,11Z)-Octadecadienoyl-CoA; CDP-DG(18:2(9Z,12Z)/18:1(9Z)); Coenzyme A; Cytidine monophosphate; Cytidine triphosphate; Dihydroxyacetone phosphate; Glycerol 3-phosphate; Hydrogen Ion; NAD; NADH; PG(16:0/16:0); Phosphate; Pyrophosphate; Water

## References
PMID 16678169, PMID 21173190, PMID 22409430, PMID 16460752, PMID 24549054, PMID 7772607, PMID 14702039, PMID 17974005